Path2Models BMID000000140264: Pentose and glucuronate interconversions
Organism: Escherichia coli O1:K1 / APEC
27 reactions and 27 genes.
The model assigns no subsystems; reactions are grouped by the KEGG pathway of their KEGG reaction, so a group may be only a fragment of its pathway. Arrows are two-way because the pipeline did not curate directions.

1. D-Ribulose-5-phosphate 3-epimerase (MNXR4653_i), EC 5.1.3.1
   D-xylulose 5-phosphate(2-) <-> D-ribulose 5-phosphate(2-)  (intracellular)
   Genes: APECO1_3077

2. ATP:D-ribulose 5-phosphotransferase (MNXR35612_i), EC 2.7.1.16, 2.7.1.47
   H(+) + D-ribulose 5-phosphate(2-) + ADP <-> ATP + D-Ribulose  (intracellular)
   Genes: APECO1_1921

3. 3-dehydro-L-gulonate-6-phosphate carboxy-lyase (MNXR3177_i), EC 4.1.1.85
   H(+) + 3-dehydro-L-gulonate 6-phosphate <-> L-xylulose 5-phosphate(2-) + CO(2)  (intracellular)
   Genes: APECO1_2869 or APECO1_2196

4. L-ribulose-5-phosphate 3-epimerase (MNXR5347_i), EC 5.-.-.-, 5.1.3.1, 5.1.3.22
   L-xylulose 5-phosphate(2-) <-> L-ribulose 5-phosphate(2-)  (intracellular)
   Genes: APECO1_2868 or APECO1_2195

5. ATP:L-ribulose 5-phosphotransferase (MNXR4587_i), EC 2.7.1.16
   H(+) + ADP + L-ribulose 5-phosphate(2-) <-> L-Ribulose + ATP  (intracellular)
   Genes: APECO1_1921

6. L-Arabinose aldose-ketose-isomerase (MNXR765_i), EC 5.3.1.4
   L-arabinopyranose <-> L-Ribulose  (intracellular)
   Genes: APECO1_1922

7. L-ribulose-5-phosphate 4-epimerase (MNXR4588_i), EC 5.1.3.4
   D-xylulose 5-phosphate(2-) <-> L-ribulose 5-phosphate(2-)  (intracellular)
   Genes: APECO1_1923 or APECO1_2194

8. ATP:L-xylulose 5-phosphotransferase (MNXR35658_i), EC 2.7.1.53
   H(+) + L-xylulose 5-phosphate(2-) + ADP <-> ATP + L-Xylulose  (intracellular)
   Genes: APECO1_2870

9. ATP:L-xylulose 1-phosphotransferase (MNXR59298_i), EC 2.7.1.5
   ATP + L-Xylulose <-> ADP + L-Xylulose 1-phosphate  (intracellular)
   Genes: APECO1_2564

10. L-xylulose 1-phosphate glycolaldehyde-lyase (glycerone-phosphate-forming) (MNXR59283_i), EC 4.1.2.19
   H(+) + glycolaldehyde + glycerone phosphate <-> L-Xylulose 1-phosphate  (intracellular)
   Genes: APECO1_2566

11. ATP:3-dehydro-L-gulonate 6-phosphotransferase (MNXR165_i), EC 2.7.1.53
   H(+) + 3-dehydro-L-gulonate 6-phosphate + ADP <-> ATP + 3-dehydro-L-gulonate  (intracellular)
   Genes: APECO1_2870

12. 3-Dehydro-L-gulonate:NAD+ 2-oxidoreductase (MNXR1722_i), EC 1.1.1.130
   H(+) + NADH(2-) + 2,3-diketogulonate <-> 3-dehydro-L-gulonate + NAD(+)  (intracellular)
   Genes: APECO1_2875

13. 3-Dehydro-L-gulonate:NADP+ 2-oxidoreductase (MNXR5409_i), EC 1.1.1.130
   H(+) + NADPH + 2,3-diketogulonate <-> NADP(+) + 3-dehydro-L-gulonate  (intracellular)
   Genes: APECO1_2875

14. UDP-glucose:NAD+ 6-oxidoreductase (MNXR24865_i), EC 1.1.1.22
   H2O + UDP-D-glucose(2-) + 2 NAD(+) <-> 3 H(+) + 2 NADH(2-) + UDP-alpha-D-glucuronate(3-)  (intracellular)
   Genes: APECO1_1125

15. D-Mannonate:NAD+ 5-oxidoreductase (MNXR3421_i), EC 1.1.1.57
   H(+) + NADH(2-) + D-fructuronate <-> D-mannonate + NAD(+)  (intracellular)
   Genes: APECO1_2108

16. D-mannonate hydro-lyase (MNXR3617_i), EC 4.2.1.8
   H2O + 2-dehydro-3-deoxy-D-gluconate <-> D-mannonate  (intracellular)
   Genes: APECO1_2109

17. D-Altronate:NAD+ 3-oxidoreductase (MNXR32450_i), EC 1.1.1.57, 1.1.1.58
   H(+) + NADH(2-) + D-Tagaturonate <-> D-altronate + NAD(+)  (intracellular)
   Genes: APECO1_641

18. D-altronate hydro-lyase (2-dehydro-3-deoxy-D-gluconate-forming) (MNXR686_i), EC 4.2.1.7
   H2O + 2-dehydro-3-deoxy-D-gluconate <-> D-altronate  (intracellular)
   Genes: APECO1_3328

19. 2-Dehydro-3-deoxy-D-gluconate:NAD+ 5-oxidoreductase (MNXR6834_i), EC 1.1.1.125, 1.1.1.127
   H(+) + NADH(2-) + 3-deoxy-D-glycero-hexo-2,5-diulosonate <-> 2-dehydro-3-deoxy-D-gluconate + NAD(+)  (intracellular)
   Genes: APECO1_3664

20. beta-D-glucuronoside glucuronosohydrolase (MNXR59258_i), EC 3.2.1.31
   acceptor beta-D-glucuronoside + H2O <-> D-glucopyranuronate + a primary alcohol  (intracellular)
   Genes: APECO1_700

21. D-glucuronate aldose-ketose-isomerase (MNXR2849_i), EC 5.3.1.12
   D-glucopyranuronate <-> D-fructuronate  (intracellular)
   Genes: APECO1_3327

22. ATP:D-xylulose 5-phosphotransferase (MNXR35620_i), EC 2.7.1.17
   H(+) + D-xylulose 5-phosphate(2-) + ADP <-> ATP + D-Xylulose  (intracellular)
   Genes: APECO1_2885

23. D-xylose aldose-ketose-isomerase (MNXR32596_i), EC 5.3.1.5
   D-xylose <-> D-Xylulose  (intracellular)
   Genes: APECO1_2884

24. UTP:alpha-D-glucose-1-phosphate uridylyltransferase (MNXR37123_i), EC 2.7.7.9
   H(+) + diphosphate(3-) + UDP-D-glucose(2-) <-> H(+) + UTP (3-) + alpha-D-glucose 1-phosphate(2-)  (intracellular)
   Genes: APECO1_1132 or APECO1_350

25. D-Galacturonate aldose-ketose-isomerase (MNXR55612_i), EC 5.3.1.12
   D-Tagaturonate <-> alpha-D-galacturonate  (intracellular)
   Genes: APECO1_3327

26. Pectin pectylhydrolase (MNXR35715_i), EC 3.1.1.11
   H2O + a pectin <-> methanol + Pectate  (intracellular)
   Genes: APECO1_1317

27. 5-Dehydro-4-deoxy-D-glucuronate ketol-isomerase (MNXR6566_i), EC 5.3.1.17
   5-dehydro-4-deoxy-D-glucuronate <-> 3-deoxy-D-glycero-hexo-2,5-diulosonate  (intracellular)
   Genes: APECO1_3663